# Cardiolipin Biosynthesis CL(a-13:0/14:0/i-14:0/16:0) (SMP0309498)

Organism: Mus musculus
Category: Metabolite Pathway / Metabolic

## Summary
Cardiolipin (CL) is an important component of the inner mitochondrial membrane where it constitutes about 20% of the total lipid composition. It is essential for the optimal function of numerous enzymes that are involved in mitochondrial energy metabolism (Wikipedia). Cardiolipin biosynthesis occurs mainly in the mitochondria, but there also exists an alternative synthesis route for CDP-diacylglycerol that takes place in the endoplasmic reticulum. This second route may supplement this pathway. All membrane-localized enzymes are coloured dark green in the image. First, dihydroxyacetone phosphate (or glycerone phosphate) from glycolysis is used by the cytosolic enzyme glycerol-3-phosphate dehydrogenase [NAD(+)] to synthesize sn-glycerol 3-phosphate. Second, the mitochondrial outer membrane enzyme glycerol-3-phosphate acyltransferase esterifies an acyl-group to the sn-1 position of sn-glycerol 3-phosphate to form 1-acyl-sn-glycerol 3-phosphate (lysophosphatidic acid or LPA). Third, the enzyme 1-acyl-sn-glycerol-3-phosphate acyltransferase converts LPA into phosphatidic acid (PA or 1,2-diacyl-sn-glycerol 3-phosphate) by esterifying an acyl-group to the sn-2 position of the glycerol backbone. PA is then transferred to the inner mitochondrial membrane to continue cardiolipin synthesis. Fourth, magnesium-dependent phosphatidate cytidylyltransferase catalyzes the conversion of PA into CDP-diacylglycerol. Fifth, CDP-diacylglycerol--glycerol-3-phosphate 3-phosphatidyltransferase synthesizes phosphatidylglycerophosphate (PGP). Sixth, phosphatidylglycerophosphatase and protein-tyrosine phosphatase dephosphorylates PGP to form phosphatidylglycerol (PG). Last, cardiolipin synthase catalyzes the synthesis of cardiolipin by transferring a phosphatidyl group from a second CDP-diacylglycerol to PG. It requires a divalent metal cation cofactor.

## Proteins
Glycerol-3-phosphate dehydrogenase [NAD(+)], cytoplasmic (Gpd1, P13707); Glycerol-3-phosphate dehydrogenase [NAD(+)], cytoplasmic (Gpd1, Q5DTS5); 1-Acyl-sn-glycerol-3-phosphate acyltransferase epsilon (Agpat5, Q9D1E8); 1-acyl-sn-glycerol-3-phosphate acyltransferase epsilon (Agpat5, Q8CGN6); Phosphatidate cytidylyltransferase 2 (Cds2, Q99L43); Phosphatidate cytidylyltransferase 2 (Cds2, Q6NSU1); CDP-diacylglycerol--glycerol-3-phosphate 3-phosphatidyltransferase, mitochondrial (Pgs1, Q8BHF7); CDP-diacylglycerol--glycerol-3-phosphate 3-phosphatidyltransferase, mitochondrial (Pgs1, Q8R4R7); Phosphatidylglycerophosphatase and protein-tyrosine phosphatase 1 (Ptpmt1, Q66GT5); Phosphatidylglycerophosphatase and protein-tyrosine phosphatase 1 (Ptpmt1, Q9D622); Glycerol-3-phosphate acyltransferase; Cardiolipin synthase

## Genes in the diagram
Gpam, Crls1

## Metabolites
Anteisotridecanoyl-CoA; Coenzyme A; Cytidine monophosphate; Cytidine triphosphate; Dihydroxyacetone phosphate; Glycerol 3-phosphate; Hydrogen Ion; LysoPA(a-13:0/0:0); NAD; NADH; PG(16:0/16:0); Phosphate; Pyrophosphate; Tetradecanoyl-CoA ; Water

## Reactions among these elements
1. Dihydroxyacetone phosphate + NADH => Glycerol 3-phosphate + NAD; catalysed by Glycerol-3-phosphate dehydrogenase [NAD(+)], cytoplasmic (Gpd1)
2. Anteisotridecanoyl-CoA + Glycerol 3-phosphate => Coenzyme A + LysoPA(a-13:0/0:0); catalysed by Glycerol-3-phosphate acyltransferase

## References
PMID 3027100, PMID 3755721, PMID 3015943, PMID 1721057, PMID 16682971, PMID 16141072